341220.0 (lanl/friendlyNets): Reactions with no subsystem (part 2 of 2)
Organism: Lactonifactor longoviformis
257 reactions and 241 genes.

133. 3-(indol-3-yl)pyruvate:ferredoxin oxidoreductase (decarboxylating,CoA-indole-acetylating), EC 1.2.7.8
   Indolepyruvate + CoA + Oxidizedferredoxin ⇌ S-2-(Indol-3-yl)acetyl-CoA + CO2 + Reducedferredoxin  (cytosol)
   Genes: WP_072852644.1 or WP_072852646.1

134. 4-methyl-3-oxo-pentanoyl-ACP:NADP+ oxidoreductase, EC 1.1.1.0
   4-methyl-3-oxo-pentanoyl-ACP + NADPH + H+ ⇌ 4-methyl-3-hydroxy-pentanoyl-ACP + NADP  (cytosol)
   Genes: WP_072854690.1 or WP_072849436.1 or WP_072850066.1 or WP_072854106.1

135. 10-methyl-3-oxo-undecanoyl-ACP:NADP+ oxidoreductase, EC 1.1.1.0
   10-methyl-3-oxo-undecanoyl-ACP + NADPH + H+ ⇌ 10-methyl-3-hydroxy-undecanoyl-ACP + NADP  (cytosol)
   Genes: WP_072854690.1 or WP_072849436.1 or WP_072850066.1 or WP_072854106.1

136. 5-methyl-3-oxo-hexanoyl-ACP:NADP+ oxidoreductase, EC 1.1.1.0
   5-methyl-3-oxo-hexanoyl-ACP + NADPH + H+ ⇌ 5-methyl-3-hydroxy-hexanoyl-ACP + NADP  (cytosol)
   Genes: WP_072854690.1 or WP_072849436.1 or WP_072850066.1 or WP_072854106.1

137. isoheptadecanoyl-lipoteichoic acid synthesis (n=24), linked, unsubstituted, EC 2.7.8.12
   Diglucosyl-1,2 diisoheptadecanoylglycerol + 24 CDPglycerol ⇌ Isoheptadecanoyllipoteichoic acid (n=24), linked, unsubstituted + 24 CMP + 24 H+  (cytosol)
   Genes: WP_103711303.1

138. isoheptadecanoyl-lipoteichoic acid synthesis (n=24), unlinked, D-alanine substituted
   24 ATP + 24 D-Alanine + Isoheptadecanoyllipoteichoic acid (n=24), linked, unsubstituted → Isoheptadecanoyllipoteichoic acid (n=24), linked, D-alanine substituted + 24 PPi + 24 AMP + 48 H+  (cytosol)
   Genes: WP_242975751.1 or WP_103711462.1

139. Undecaprenyl-diphospho-N-acetylmuramoyl-(N-acetylglucosamine)-, EC 6.3.1.2
   Undecaprenyl-diphospho-N-acetylmuramoyl-(N-acetylglucosamine)-L-alanyl-D-glutamyl-L-lysyl-D-alanyl-D-alanine + ATP + NH3 → Undecaprenyl-diphospho-N-acetylmuramoyl-(N-acetylglucosamine)-L-alanyl-D-glutaminyl-L-lysyl-D-alanyl-D-alanine + ADP + Phosphate + H+  (cytosol)
   Genes: WP_072851580.1

140. guanylate kinase (GMP:dATP)
   H+ + dATP + GMP ⇌ GDP + dADP  (cytosol)
   Genes: WP_072852690.1

141. RNA transcription
   → RNA transcription  (cytosol)
   Genes: (WP_072850293.1 or WP_072850291.1) and WP_072851145.1 and WP_072852147.1 and WP_072848117.1 and WP_103710752.1 and (WP_072850293.1 or WP_072850291.1) and WP_072850146.1

142. murein D,D-carboxypeptidase (murein5p4p) (periplasm), EC 3.4.16.4
   two linked disacharide pentapeptide and tetrapeptide murein units (uncrosslinked, middle of chain) + H2O ⇌ D-Alanine + two linked disacharide tetrapeptide murein units (uncrosslinked, middle of chain)  (cytosol)
   Genes: WP_072852832.1 or WP_072854173.1 or WP_103711206.1 or WP_072854877.1 or WP_084067568.1 or WP_103710995.1 or WP_072848617.1 or WP_072854884.1

143. myristoyl-lipoteichoic acid synthesis (n=24), unlinked, D-alanine substituted
   24 D-Alanine + Myristoyllipoteichoic acid (n=24), linked, unsubstituted + 24 ATP → Myristoyllipoteichoic acid (n=24), linked, D-alanine substituted + 24 PPi + 24 AMP + 50 H+  (cytosol)
   Genes: WP_242975751.1 or WP_103711462.1

144. isopentadecanoyl-lipoteichoic acid synthesis (n=24), unlinked, D-alanine substituted
   Isopentadecanoyllipoteichoic acid (n=24), linked, unsubstituted + 24 ATP + 24 D-Alanine → Isopentadecanoyllipoteichoic acid (n=24), linked, D-alanine substituted + 24 PPi + 24 AMP + 48 H+  (cytosol)
   Genes: WP_242975751.1 or WP_103711462.1

145. isotetradecanoyl-lipoteichoic acid synthesis (n=24), unlinked, D-alanine substituted
   Isotetradecanoyllipoteichoic acid (n=24), linked, unsubstituted + 24 ATP + 24 D-Alanine → Isotetradecanoyllipoteichoic acid (n=24), linked, D-alanine substituted + 24 PPi + 24 AMP + 48 H+  (cytosol)
   Genes: WP_242975751.1 or WP_103711462.1

146. palmitoyl-lipoteichoic acid synthesis (n=24), unlinked, D-alanine substituted
   Palmitoyllipoteichoic acid (n=24), linked, unsubstituted + 24 ATP + 24 D-Alanine → Palmitoyllipoteichoic acid (n=24), linked, D-alanine substituted + 24 PPi + 24 AMP + 48 H+  (cytosol)
   Genes: WP_242975751.1 or WP_103711462.1

147. anteisopentadecanoyl-lipoteichoic acid synthesis (n=24), unlinked, D-alanine substituted
   Anteisopentadecanoyllipoteichoic acid (n=24), linked, unsubstituted + 24 ATP + 24 D-Alanine → Anteisopentadecanoyllipoteichoic acid (n=24), linked, D-alanine substituted + 24 PPi + 24 AMP + 47 H+  (cytosol)
   Genes: WP_242975751.1 or WP_103711462.1

148. D-alanine-poly(phosphoribitol) ligase, EC 6.1.1.13
   45 ATP + 45 D-Alanine + Prenol-45n teichoic acid → Prenol-45n teichoic acid-alanine substituted + 45 PPi + 45 AMP + 90 H+  (cytosol)
   Genes: WP_103711283.1 and (WP_242975751.1 or WP_103711462.1) and WP_084067582.1

149. murein D,D-carboxypeptidase (murein5px4p) (periplasm), EC 3.4.16.4
   two disacharide linked murein units, pentapeptide crosslinked tetrapeptide (A2pm->D-ala) (middle of chain) + H2O ⇌ D-Alanine + two disacharide linked murein units, tetrapeptide corsslinked tetrapeptide (A2pm->D-ala) (middle of chain)  (cytosol)
   Genes: WP_072852832.1 or WP_072854173.1 or WP_103711206.1 or WP_072854877.1 or WP_084067568.1 or WP_103710995.1 or WP_072848617.1 or WP_072854884.1

150. anteisoheptadecanoyl-lipoteichoic acid synthesis (n=24), unlinked, D-alanine substituted
   24 ATP + 24 D-Alanine + Anteisoheptadecanoyllipoteichoic acid (n=24), linked, unsubstituted → Anteisoheptadecanoyllipoteichoic acid (n=24), linked, D-alanine substituted + 24 PPi + 24 AMP + 48 H+  (cytosol)
   Genes: WP_242975751.1 or WP_103711462.1

151. stearoyl-lipoteichoic acid synthesis (n=24), unlinked, D-alanine substituted
   24 ATP + 24 D-Alanine + Stearoyllipoteichoic acid (n=24), linked, unsubstituted → Stearoyllipoteichoic acid (n=24), linked, D-alanine substituted + 24 PPi + 24 AMP + 48 H+  (cytosol)
   Genes: WP_242975751.1 or WP_103711462.1

152. murein D,D-endopeptidase (murein4px4p) (periplasm)
   two disacharide linked murein units, tetrapeptide corsslinked tetrapeptide (A2pm->D-ala) (middle of chain) + H2O ⇌ two linked disacharide tetrapeptide murein units (uncrosslinked, middle of chain)  (cytosol)
   Genes: WP_072852832.1 or WP_072854173.1 or WP_103711206.1 or WP_072854877.1 or WP_084067568.1 or WP_103710995.1 or WP_072848617.1 or WP_072854884.1

153. 3-hydroxyacyl-[acyl-carrier-protein] dehydratase (n-C18:1), EC 4.2.1.61
   (R)-3-hydroxy-cis-vacc-11-enoyl-[acyl-carrier protein] ⇌ trans-3-cis-11-vacceoyl-[acyl-carrier protein] + H2O  (cytosol)
   Genes: WP_072850029.1

154. CDP-diacylglycerol synthetase (n-C12:0), EC 2.7.7.41
   1,2-didodecanoyl-sn-glycerol 3-phosphate + CTP → CDP-1,2-didodecanoylglycerol + PPi + H+  (cytosol)
   Genes: WP_072848369.1

155. 7-methyl-3-oxo-octanoyl-ACP:NADP+ oxidoreductase, EC 1.1.1.0
   7-methyl-3-oxo-octanoyl-ACP + NADPH + H+ ⇌ NADP + 7-methyl-3-hydroxy-octanoyl-ACP  (cytosol)
   Genes: WP_072854690.1 or WP_072849436.1 or WP_072850066.1 or WP_072854106.1

156. 7-methyl-3-hydroxy-octanoyl-ACP hydro-lyase, EC 4.2.1.0
   7-methyl-3-hydroxy-octanoyl-ACP ⇌ 7-methyl-trans-oct-2-enoyl-ACP + H2O  (cytosol)
   Genes: WP_072850029.1

157. aldehyde dehydrogenase (aminoacetaldehyde, NAD)
   Aminoacetaldehyde + H2O + NAD → NADH + Glycine + 2 H+  (cytosol)
   Genes: WP_072851444.1 or WP_072853428.1 or WP_072854140.1 or WP_072848690.1 or WP_072850354.1 or WP_072853968.1

158. Acetyl-CoA:maltose O-acetyltransferase, EC 2.3.1.79
   Acetyl-CoA + Maltose → Acetyl-maltose + CoA  (cytosol)
   Genes: WP_072852082.1 or WP_072854830.1

159. aminopeptidase, EC 3.4.13.18
   Ala-Leu + H2O → L-Alanine + L-Leucine  (cytosol)
   Genes: WP_072849207.1 or WP_072848295.1 or WP_103711271.1

160. isotetradecanoyl-lipoteichoic acid synthesis (n=24), linked, unsubstituted, EC 2.7.8.12
   Diglucosyl-1,2 diisotetradecanoylglycerol + 24 CDPglycerol ⇌ 24 CMP + 24 H+ + Isotetradecanoyllipoteichoic acid (n=24), linked, unsubstituted  (cytosol)
   Genes: WP_103711303.1

161. FACOAL170(anteiso), EC 6.2.1.3
   fa12 + ATP + CoA → fa12coa + PPi + AMP  (cytosol)
   Genes: WP_072850100.1 or WP_072852312.1

162. Protein biosynthesis
   → Protein biosynthesis  (cytosol)
   Genes: (WP_072848089.1 and WP_072854194.1 and WP_242946826.1 and WP_072849573.1 and WP_072853907.1 and WP_072850224.1 and WP_072849239.1 and WP_072853602.1 and WP_072849215.1 and WP_072849219.1 and WP_072852053.1 and WP_004222305.1 and WP_072849226.1 and WP_072848959.1 and (WP_072848967.1 or WP_072849559.1) and WP_072849201.1 and WP_072854556.1 and (WP_072852540.1 or WP_072848087.1) and WP_072849233.1 and WP_072852178.1 and WP_103711158.1 and WP_072849237.1 and WP_072849244.1 and WP_072852546.1 and WP_072854555.1 and WP_072849243.1 and WP_072849274.1 and WP_072850812.1 and WP_072848066.1 and WP_072849229.1 and WP_072852548.1 and WP_072851143.1 and WP_072854891.1 and WP_103711178.1 and WP_072849240.1 and WP_072852544.1 and WP_072849227.1 and WP_072854325.1 and WP_072849213.1 and WP_072852965.1 and WP_072849241.1 and WP_072851088.1 and (WP_103710912.1 or WP_103710757.1) and WP_072853549.1 and WP_072849235.1 and WP_103711134.1 and WP_084068046.1 and WP_072849231.1 and WP_072852957.1 and WP_072850222.1 and WP_072849221.1 and WP_072854628.1 and WP_072849223.1 and WP_072849569.1 and WP_003497809.1 and WP_207650920.1 and WP_072851029.1 and WP_072850127.1 and WP_072849217.1 and WP_072849193.1 and WP_072849197.1 and WP_072850019.1 and WP_072853805.1 and WP_072850920.1 and WP_072850306.1 and WP_072851027.1 and WP_072849199.1 and WP_072849236.1 and WP_103711319.1 and WP_072849232.1 and WP_072853598.1 and WP_072849228.1) or WP_072850226.1 or WP_072851517.1 or WP_072851689.1 or WP_072850220.1

163. 14-methyl-3-oxo-pentadecanoyl-ACP:NADP+ oxidoreductase, EC 1.1.1.0
   14-methyl-3-oxo-pentadecanoyl-ACP + NADPH + H+ ⇌ 14-methyl-3-hydroxy-pentadecanoyl-ACP + NADP  (cytosol)
   Genes: WP_072854690.1 or WP_072849436.1 or WP_072850066.1 or WP_072854106.1

164. polyphosphate kinase, EC 2.7.4.1
   ATP + Phosphate ⇌ ADP + PPi  (cytosol)
   Genes: WP_072854887.1

165. dTDP-6-deoxy-L-mannose:NADP+ 4-oxidoreductase, EC 1.1.1.133
   GDP-L-rhamnose + NADP ⇌ GDP-4-oxo-L-rhamnose + NADPH + H+  (cytosol)
   Genes: WP_146048319.1 or WP_146048392.1 or WP_072849512.1 or WP_072848086.1

166. 6-methyl-3-oxo-octanoyl-ACP:NADP+ oxidoreductase, EC 1.1.1.0
   6-methyl-3-oxo-octanoyl-ACP + NADPH + H+ ⇌ NADP + 6-methyl-3-hydroxy-octanoyl-ACP  (cytosol)
   Genes: WP_072854690.1 or WP_072849436.1 or WP_072850066.1 or WP_072854106.1

167. 6-methyl-3-hydroxy-octanoyl-ACP hydro-lyase, EC 4.2.1.0
   6-methyl-3-hydroxy-octanoyl-ACP ⇌ 6-methyl-trans-oct-2-enoyl-ACP + H2O  (cytosol)
   Genes: WP_072850029.1

168. aldehyde dehydrogenase (glyoxylate, NAD)
   Glyoxalate + H2O + NAD ⇌ Oxalate + NADH + 2 H+  (cytosol)
   Genes: WP_072851444.1 or WP_072853428.1 or WP_072854140.1 or WP_072848690.1 or WP_072850354.1 or WP_072853968.1

169. CDP-diacylglycerol synthetase (n-C16:1), EC 2.7.7.41
   1,2-dihexadec-9-enoyl-sn-glycerol 3-phosphate + CTP → PPi + H+ + CDP-1,2-dihexadec-9-enoylglycerol  (cytosol)
   Genes: WP_072848369.1

170. anteisopentadecanoyl-phosphatidate cytidylyltransferase, EC 2.7.7.41
   1,2-dianteisopentadecanoyl-sn-glycerol 3-phosphate + CTP → PPi + H+ + CDP-1,2-dianteisopentadecanoylglycerol  (cytosol)
   Genes: WP_072848369.1

171. N-Acetyl-D-glucosamine(anhydrous)N-Acetylmuramyl-tripeptide amidase
   N-Acetyl-D-glucosamine(anhydrous)N-Acetylmuramyl-tripeptide + H2O ⇌ L-alanine-D-glutamate-meso-2,6-diaminoheptanedioate + N-Acetyl-D-glucosamine(anhydrous)N-Acetylmuramic acid  (cytosol)
   Genes: WP_146048326.1 or WP_072850302.1 or WP_072851273.1 or WP_072851657.1

172. anhydrous-N-Acetylmuramyl-tripeptide amidase
   1,6-anhydrous-N-Acetylmuramyl-tripeptide + H2O ⇌ L-alanine-D-glutamate-meso-2,6-diaminoheptanedioate + 1,6-anhydrous-N-Acetylmuramate  (cytosol)
   Genes: WP_146048326.1 or WP_072850302.1 or WP_072851273.1 or WP_072851657.1

173. 1,6-anhydrous-N-Acetylmuramate kinase
   1,6-anhydrous-N-Acetylmuramate + H2O + ATP → MurNAc 6-phosphate + ADP  (cytosol)
   Genes: WP_072853216.1

174. anhydrous-N-Acetylmuramyl-tetrapeptide amidase
   1,6-anhydrous-N-Acetylmuramyl-tetrapeptide + H2O ⇌ L-alanine-D-glutamate-meso-2,6-diaminoheptanedioate-D-alanine + 1,6-anhydrous-N-Acetylmuramate  (cytosol)
   Genes: WP_146048326.1 or WP_072850302.1 or WP_072851273.1 or WP_072851657.1

175. N-Acetyl-D-glucosamine(anhydrous)N-Acetylmuramyl-tetrapeptide amidase
   N-Acetyl-D-glucosamine(anhydrous)N-Acetylmuramyl-tetrapeptide + H2O ⇌ L-alanine-D-glutamate-meso-2,6-diaminoheptanedioate-D-alanine + N-Acetyl-D-glucosamine(anhydrous)N-Acetylmuramic acid  (cytosol)
   Genes: WP_146048326.1 or WP_072850302.1 or WP_072851273.1 or WP_072851657.1

176. 12-methyl-3-oxo-tetra-decanoyl-ACP:NADP+ oxidoreductase, EC 1.1.1.0
   12-methyl-3-oxo-tetra-decanoyl-ACP + NADPH + H+ ⇌ NADP + 12-methyl-3-hydroxy-tetra-decanoyl-ACP  (cytosol)
   Genes: WP_072854690.1 or WP_072849436.1 or WP_072850066.1 or WP_072854106.1

177. 12-methyl-3-hydroxy-tetra-decanoyl-ACP hydro-lyase, EC 4.2.1.0
   12-methyl-3-hydroxy-tetra-decanoyl-ACP ⇌ 12-methyl-trans-tetra-dec-2-enoyl-ACP + H2O  (cytosol)
   Genes: WP_072850029.1

178. Lysophospholipase L2 (2-acylglycerophosphoglycerol, n-C14:1), EC 3.1.1.5
   2-Acyl-sn-glycero-3-phosphoglycerol tetradec-7-enoyl + H2O → H+ + Glycerophosphoglycerol + tetradecenoate  (cytosol)
   Genes: WP_072849083.1

179. 14-methyl-3-oxo-hexa-decanoyl-ACP:NADP+ oxidoreductase, EC 1.1.1.0
   14-methyl-3-oxo-hexa-decanoyl-ACP + NADPH + H+ ⇌ 14-methyl-3-hydroxy-hexa-decanoyl-ACP + NADP  (cytosol)
   Genes: WP_072854690.1 or WP_072849436.1 or WP_072850066.1 or WP_072854106.1

180. NADH:hydrogen-peroxide oxidoreductase, EC 1.11.1.1
   NADH + H2O2 + H+ → 2 H2O + NAD  (cytosol)
   Genes: WP_072851921.1 or WP_072851923.1

181. 1-Deoxy-D-xylulose kinase, EC 2.7.1.-
   1-Deoxy-D-xylulose + ATP → ADP + H+ + 1-deoxy-D-xylulose5-phosphate  (cytosol)
   Genes: WP_072848227.1 or WP_072854700.1 or WP_072848942.1 or WP_072849527.1 or WP_072849404.1

182. 11-methyl-3-oxo-dodecanoyl-ACP:NADP+ oxidoreductase, EC 1.1.1.0
   11-methyl-3-oxo-dodecanoyl-ACP + NADPH + H+ ⇌ 11-methyl-3-hydroxy-dodecanoyl-ACP + NADP  (cytosol)
   Genes: WP_072854690.1 or WP_072849436.1 or WP_072850066.1 or WP_072854106.1

183. 15-methyl-3-oxo-hexa-decanoyl-ACP:NADP+ oxidoreductase, EC 1.1.1.0
   15-methyl-3-oxo-hexa-decanoyl-ACP + NADPH + H+ ⇌ 15-methyl-3-hydroxy-hexa-decanoyl-ACP + NADP  (cytosol)
   Genes: WP_072854690.1 or WP_072849436.1 or WP_072850066.1 or WP_072854106.1

184. ATP:D-fructose 6-phosphotransferase, EC 2.7.1.1, 2.7.1.4
   D-Fructose + ATP → ADP + H+ + D-fructose-6-phosphate  (cytosol)
   Genes: WP_072852474.1

185. D-glucose-6-phosphate aldose-ketose-isomerase, EC 5.3.1.9
   D-glucose-6-phosphate ⇌ D-fructose-6-phosphate  (cytosol)
   Genes: WP_072850749.1 or WP_072854706.1

186. 1-octadec-7-enoyl-sn-glycerol 3-phosphate O-acyltransferase (n-C18:1), EC 2.3.1.51
   Octadecenoyl-ACP + H+ + 1-octadec-11-enoyl-sn-glycerol 3-phosphate → 1,2-dioctadec-11-enoyl-sn-glycerol 3-phosphate + ACP  (cytosol)
   Genes: WP_072854385.1 or WP_103711231.1

187. CDP-diacylglycerol synthetase (n-C18:1), EC 2.7.7.41
   CTP + 1,2-dioctadec-11-enoyl-sn-glycerol 3-phosphate → PPi + H+ + CDP-1,2-dioctadec-11-enoylglycerol  (cytosol)
   Genes: WP_072848369.1

188. anteisoheptadecanoyl-phosphatidate cytidylyltransferase, EC 2.7.7.41
   1,2-dianteisoheptadecanoyl-sn-glycerol 3-phosphate + CTP → PPi + H+ + CDP-1,2-dianteisoheptadecanoylglycerol  (cytosol)
   Genes: WP_072848369.1

189. 3-hydroxyacyl-[acyl-carrier-protein] dehydratase (n-C18:0), EC 4.2.1.61
   R-3-Hydroxyoctadecanoyl-acyl-carrierprotein- ⇌ trans-octadec-2-enoyl-[acyl-carrier protein] + H2O  (cytosol)
   Genes: WP_072850029.1

190. 3-Oxooctodecanoyl-ACP:malonyl-[acyl-carrier-protein] C-acyltransferase (decarboxylating), EC 2.3.1.0
   hexadecanoyl-acp + Malonyl-acyl-carrierprotein- → CO2 + ACP + 3-Oxooctodecanoyl-ACP  (cytosol)
   Genes: WP_072850033.1

191. 3-Hydroxyoctodecanoyl-ACP:NADP+ oxidoreductase, EC 1.1.1.0
   3-Oxooctodecanoyl-ACP + NADPH + H+ ⇌ 3-Hydroxyoctodecanoyl-ACP + NADP  (cytosol)
   Genes: WP_072850035.1 or WP_072854690.1 or WP_072849436.1 or WP_072850066.1 or WP_072854106.1

192. trans-Octodec-2-enoyl-ACP hydro-lyase, EC 4.2.1.0
   3-Hydroxyoctodecanoyl-ACP ⇌ trans-Octodec-2-enoyl-ACP + H2O  (cytosol)
   Genes: WP_072850029.1

193. L-Lactate dehydrogenase (menaquinone), EC 1.1.2.3
   Menaquinone 8 + L-Lactate → Menaquinol 8 + Pyruvate  (cytosol)
   Genes: WP_242975735.1

194. anteisopentadecanoyl-lipoteichoic acid synthesis (n=24), linked, unsubstituted, EC 2.7.8.12
   Diglucosyl-1,2 dianteisopentadecanoylglycerol + 24 CDPglycerol ⇌ 24 CMP + 24 H+ + Anteisopentadecanoyllipoteichoic acid (n=24), linked, unsubstituted  (cytosol)
   Genes: WP_103711303.1

195. 9-methyl-3-oxo-decanoyl-ACP:NADP+ oxidoreductase, EC 1.1.1.0
   9-methyl-3-oxo-decanoyl-ACP + NADPH + H+ ⇌ 9-methyl-3-hydroxy-decanoyl-ACP + NADP  (cytosol)
   Genes: WP_072854690.1 or WP_072849436.1 or WP_072850066.1 or WP_072854106.1

196. 9-methyl-3-hydroxy-decanoyl-ACP hydro-lyase, EC 4.2.1.0
   9-methyl-3-hydroxy-decanoyl-ACP ⇌ 9-methyl-trans-dec-2-enoyl-ACP + H2O  (cytosol)
   Genes: WP_072850029.1

197. anteisoheptadecanoyl-lipoteichoic acid synthesis (n=24), linked, unsubstituted, EC 2.7.8.12
   Diglucosyl-1,2 dianteisoheptadecanoylglycerol + 24 CDPglycerol ⇌ Anteisoheptadecanoyllipoteichoic acid (n=24), linked, unsubstituted + 24 CMP + 24 H+  (cytosol)
   Genes: WP_103711303.1

198. Lysophospholipase L2 (2-acylglycerophosphoethanolamine, n-C14:1), EC 3.1.1.5
   2-Acyl-sn-glycero-3-phosphoethanolamine tetradec-7-enoyl + H2O → H+ + Glycerophosphoethanolamine + tetradecenoate  (cytosol)
   Genes: WP_072849083.1

199. FACOAL140(ISO), EC 6.2.1.3
   fa1 + ATP + CoA → fa1coa + PPi + AMP  (cytosol)
   Genes: WP_072850100.1 or WP_072852312.1

200. CDP-diacylglycerol synthetase (n-C16:0), EC 2.7.7.41
   1,2-dihexadecanoyl-sn-glycerol 3-phosphate + CTP → PPi + H+ + CDP-1,2-dihexadecanoylglycerol  (cytosol)
   Genes: WP_072848369.1

201. PPTT, EC 2.5.1.-, 2.5.1.33
   Isopentenyldiphosphate + pendp → PPi + H+ + all-trans-Hexaprenyl diphosphate  (cytosol)
   Genes: WP_242946744.1

202. trans-hexaprenyltranstransferase, EC 2.5.1.-, 2.5.1.30
   Isopentenyldiphosphate + all-trans-Hexaprenyl diphosphate → all-trans-Heptaprenyl diphosphate + PPi + H+  (cytosol)
   Genes: WP_242946744.1

203. rxn12008, EC 2.5.1.-
   Isopentenyldiphosphate + all-trans-Heptaprenyl diphosphate → Farnesylfarnesylgeraniol + PPi + H+  (cytosol)

204. Glycerone phosphate phosphohydrolase (alkaline optimum), EC 3.1.3.1, 3.1.3.2
   H2O + Glycerone-phosphate → Phosphate + Glycerone  (cytosol)
   Genes: WP_072854496.1

205. FACOAL170(ISO), EC 6.2.1.3
   fa11 + ATP + CoA → fa11coa + PPi + AMP  (cytosol)
   Genes: WP_072850100.1 or WP_072852312.1

206. isopentadecanoyl-lipoteichoic acid synthesis (n=24), linked, unsubstituted, EC 2.7.8.12
   Diglucosyl-1,2 diisopentadecanoylglycerol + 24 CDPglycerol ⇌ 24 CMP + 24 H+ + Isopentadecanoyllipoteichoic acid (n=24), linked, unsubstituted  (cytosol)
   Genes: WP_103711303.1

207. Lysophospholipase L1 (2-acylglycerophosphoethanolamine, n-C18:0) (periplasm), EC 3.1.1.5
   H2O + H+ + L-2-Lysophosphatidylethanolamine → Glycerophosphoethanolamine + ocdca  (cytosol)
   Genes: WP_072849083.1

208. FACOAL150(ISO), EC 6.2.1.3
   fa3 + ATP + CoA → fa3coa + PPi + AMP  (cytosol)
   Genes: WP_072850100.1 or WP_072852312.1

209. isopentadecanoyl-phosphatidate cytidylyltransferase, EC 2.7.7.41
   1,2-diisopentadecanoyl-sn-glycerol 3-phosphate + CTP → PPi + H+ + CDP-1,2-diisopentadecanoylglycerol  (cytosol)
   Genes: WP_072848369.1

210. Dihydrolipoamide:NAD+ oxidoreductase, EC 1.8.1.4
   NAD + Dihydrolipoamide ⇌ NADH + H+ + Lipoamide  (cytosol)
   Genes: WP_072854330.1 or WP_072854712.1 or WP_072849414.1

211. Lysophospholipase L2 (2-acylglycerophosphotidate, n-C14:1), EC 3.1.1.5
   2-tetradec-7-enoyl-sn-glycerol 3-phosphate + H2O → 2 H+ + Glycerol-3-phosphate + tetradecenoate  (cytosol)
   Genes: WP_072849083.1

212. murein D,D-endopeptidase (murein4px4px4p) (periplasm)
   three disacharide linked murein units (tetrapeptide crosslinked tetrapeptide (A2pm->D-ala) & tetrapeptide corsslinked tetrapeptide (A2pm->D-ala)) (middle of chain) + H2O ⇌ three disacharide linked murein units (tetrapeptide crosslinked tetrapeptide (A2pm->D-ala), one uncrosslinked tetrapaptide) (middle of chain)  (cytosol)
   Genes: WP_072852832.1 or WP_072854173.1 or WP_103711206.1 or WP_072854877.1 or WP_084067568.1 or WP_103710995.1 or WP_072848617.1 or WP_072854884.1

213. 6-methyl-3-oxo-heptanoyl-ACP:NADP+ oxidoreductase, EC 1.1.1.0
   6-methyl-3-oxo-heptanoyl-ACP + NADPH + H+ ⇌ 6-methyl-3-hydroxy-heptanoyl-ACP + NADP  (cytosol)
   Genes: WP_072854690.1 or WP_072849436.1 or WP_072850066.1 or WP_072854106.1

214. myristoyl-lipoteichoic acid synthesis (n=24), linked, unsubstituted, EC 2.7.8.12
   Diglucosyl-1,2 dimyristoylglycerol + 24 CDPglycerol ⇌ 24 CMP + 24 H+ + Myristoyllipoteichoic acid (n=24), linked, unsubstituted  (cytosol)
   Genes: WP_103711303.1

215. Undecaprenyl-diphospho-N-acetylmuramoyl-(N-acetylglucosamine)-, EC 6.3.1.2
   ATP + NH3 + Undecaprenyl-diphospho-N-acetylmuramoyl--N-acetylglucosamine-L-ala-D-glu-meso-2-6-diaminopimeloyl-D-ala-D-ala → Undecaprenyl-diphospho-N-acetylmuramoyl-(N-acetylglucosamine)-L-alanyl-D-glutaminyl-meso-2,6-diaminopimeloyl-D-alanyl-D-alanine + ADP + Phosphate + H+  (cytosol)
   Genes: WP_072851580.1

216. CDP-glycerol:poly(glycerophosphate) glycerophosphotransferase, EC 2.7.8.12
   N-Acetyl-beta-D-mannosaminyl-1,4-N-acetyl-D- glucosaminyldiphosphoundecaprenol + 45 CDPglycerol ⇌ 45 CMP + 45 H+ + Prenol-45n teichoic acid  (cytosol)
   Genes: WP_103711303.1

217. Poly(glycerol-phosphate) alpha-glucosyltransferase, EC 2.4.1.52
   45 UDP-glucose + Prenol-45n teichoic acid → 45 UDP + Prenol-45n teichoic acid-glucose substituted  (cytosol)

218. Maltodextrin phosphorylase (maltohexaose)
   Phosphate + Maltohexaose ⇌ Glucose-1-phosphate + Maltopentaose  (cytosol)
   Genes: WP_072854324.1 or WP_072850211.1

219. Maltodextrin phosphorylase (maltopentaose)
   Maltopentaose + Phosphate ⇌ Glucose-1-phosphate + Maltotetraose  (cytosol)
   Genes: WP_072854324.1 or WP_072850211.1

220. 1,4-alpha-glucan-branching enzyme
   Phosphate + Glycogen ⇌ Glucose-1-phosphate + glycogen(n-1)  (cytosol)
   Genes: WP_072854324.1 or WP_072850211.1

221. glycogen synthase (ADPGlc), EC 2.4.1.21
   glycogen(n-1) + ADPglucose ⇌ Glycogen + ADP  (cytosol)
   Genes: WP_072849975.1

222. 3-hydroxyacyl-[acyl-carrier-protein] dehydratase (n-C14:1), EC 4.2.1.61
   (R)-3-hydroxy-cis-myristol-7-eoyl-[acyl-carrier protein] ⇌ trans-3-cis-7-myristoleoyl-[acyl-carrier protein] + H2O  (cytosol)
   Genes: WP_072850029.1

223. 8-methyl-3-oxo-decanoyl-ACP:NADP+ oxidoreductase, EC 1.1.1.0
   8-methyl-3-oxo-decanoyl-ACP + NADPH + H+ ⇌ 8-methyl-3-hydroxy-decanoyl-ACP + NADP  (cytosol)
   Genes: WP_072854690.1 or WP_072849436.1 or WP_072850066.1 or WP_072854106.1

224. palmitoyl-lipoteichoic acid synthesis (n=24), linked, unsubstituted, EC 2.7.8.12
   Diglucosyl-1,2 dipalmitoylglycerol + 24 CDPglycerol ⇌ 24 CMP + 24 H+ + Palmitoyllipoteichoic acid (n=24), linked, unsubstituted  (cytosol)
   Genes: WP_103711303.1

225. 4-methyl-3-oxo-hexanoyl-ACP:NADP+ oxidoreductase, EC 1.1.1.0
   4-methyl-3-oxo-hexanoyl-ACP + NADPH + H+ ⇌ 4-methyl-3-hydroxy-hexanoyl-ACP + NADP  (cytosol)
   Genes: WP_072854690.1 or WP_072849436.1 or WP_072850066.1 or WP_072854106.1

226. Cystathionine L-homocysteine-lyase (deaminating), EC 4.4.1.8
   Cystathionine + H2O → NH3 + Pyruvate + Homocysteine  (cytosol)
   Genes: WP_072850691.1 or WP_072854517.1

227. 4-amino-2-methyl-5-phosphomethylpyrimidine synthetase
   H2O + NAD + AIR ⇌ NADH + 2 Formate + 4 H+ + 4-Amino-5-phosphomethyl-2-methylpyrimidine  (cytosol)
   Genes: WP_072854068.1

228. Cobalt-precorrin-2 C(20)-methyltransferase, EC 2.1.1.151
   S-Adenosyl-L-methionine + 2 H+ + Cobalt-precorrin 2 ⇌ S-Adenosyl-homocysteine + Cobalt-precorrin 3  (cytosol)
   Genes: WP_072853490.1

229. isoheptadecanoyl-phosphatidate cytidylyltransferase, EC 2.7.7.41
   1,2-diisoheptadecanoyl-sn-glycerol 3-phosphate + CTP → PPi + H+ + CDP-1,2-diisoheptadecanoylglycerol  (cytosol)
   Genes: WP_072848369.1

230. 10-methyl-3-oxo-dodecanoyl-ACP:NADP+ oxidoreductase, EC 1.1.1.0
   10-methyl-3-oxo-dodecanoyl-ACP + NADPH + H+ ⇌ 10-methyl-3-hydroxy-dodecanoyl-ACP + NADP  (cytosol)
   Genes: WP_072854690.1 or WP_072849436.1 or WP_072850066.1 or WP_072854106.1

231. 12-methyl-3-oxo-tridecanoyl-ACP:NADP+ oxidoreductase, EC 1.1.1.0
   12-methyl-3-oxo-tridecanoyl-ACP + NADPH + H+ ⇌ 12-methyl-3-hydroxy-tridecanoyl-ACP + NADP  (cytosol)
   Genes: WP_072854690.1 or WP_072849436.1 or WP_072850066.1 or WP_072854106.1

232. polyphosphate kinase, EC 2.7.4.1
   ATP + PPi + H+ ⇌ ADP + Triphosphate  (cytosol)
   Genes: WP_072854887.1

233. adenylate kinase (Inorganic triphosphate)
   AMP + Triphosphate ⇌ ADP + PPi  (cytosol)
   Genes: WP_072849209.1

234. rxn42230_c0, EC 2.5.1.17
   Reduced-Flavoproteins + 2 Cbi(II) + 2 ATP ⇌ Oxidized-Flavoproteins + 3 H+ + 2 Triphosphate + 2 Adenosyl cobinamide  (cytosol)
   Genes: WP_072849854.1 or WP_072853464.1 or WP_072854861.1 or WP_072849854.1

235. Nucleoside triphosphate pyrophosphorylase (dttp), EC 3.6.1.-
   H2O + TTP → PPi + 2 H+ + dTMP  (cytosol)
   Genes: WP_103711063.1

236. (S)-2-Aceto-2-hydroxybutanoate pyruvate-lyase (carboxylating), EC 2.2.1.6
   2-Oxobutyrate + 2-Hydroxyethyl-ThPP ⇌ TPP + 2-Aceto-2-hydroxybutanoate  (cytosol)
   Genes: (WP_072851005.1 or WP_072848720.1) and (WP_072848721.1 or WP_072853121.1)

237. 4-(phosphonooxy)threonine:NAD oxidoreductase, EC 1.1.1.262
   NAD + 4-(Phosphonooxy)-threonine → 3-Amino-2-oxopropyl phosphate + NADH + CO2  (cytosol)
   Genes: WP_072849519.1 or WP_072849406.1

238. acetyl-CoA:corrinoid protein O-acetyltransferase, EC 2.3.1.169
   Corrinoid + Acetyl-CoA + 2 H+ ⇌ Methylcorrinoid + CoA + CO  (cytosol)
   Genes: WP_072853006.1 or WP_072853008.1

239. rxn04132
   5-Hydroxyisourate + H2O → CO2 + H+ + (R)-Allantoin  (cytosol)

240. rxn04133
   H2O + 5-Hydroxyisourate → Allantoin + CO2 + H+  (cytosol)

241. RXN-13329
   NH3 + Glyoxalate → H2O + Iminoglycine  (cytosol)

242. O-Succinylbenzoyl-CoA 1,4-dihydroxy-2-naphthoate-lyase, EC 4.1.3.36
   Succinylbenzoyl-CoA → CoA + 1-4-Dihydroxy-2-naphthoate  (cytosol)

243. TECA4S
   30 UDP-N-acetyl-D-galactosamine + H2O + 30 UDP-glucose → 30 UDP + 30 H+ + 30 UMP + tcam  (cytosol)

244. stearoyl-UDP-glucosyltransferase (monoglucosyl)
   1,2-Diacyl-sn-glycerol dioctadecanoyl + UDP-glucose → Monoglucosyl-1,2 distearoylglycerol + UDP  (cytosol)

245. stearoyl-UDP-glucosyltransferase (diglucosyl)
   UDP-glucose + Monoglucosyl-1,2 distearoylglycerol → UDP + Diglucosyl-1,2 distearoylglycerol  (cytosol)

246. stearoyl-lipoteichoic acid synthesis (n=24), linked, unsubstituted, EC 2.7.8.12
   Diglucosyl-1,2 distearoylglycerol + 24 CDPglycerol ⇌ Stearoyllipoteichoic acid (n=24), linked, unsubstituted + 24 CMP + 24 H+  (cytosol)
   Genes: WP_103711303.1

247. stearoyl-lipoteichoic acid synthesis (n=24), linked, N-acetylglucosamine substituted, EC 2.7.8.-
   24 UDP-N-acetylglucosamine + Stearoyllipoteichoic acid (n=24), linked, unsubstituted → 24 UDP + Stearoyllipoteichoic acid (n=24), linked, N-acetyl-D-glucosamine  (cytosol)

248. stearoyl-lipoteichoic acid synthesis (n=24), linked, glucose substituted, EC 2.4.1.52
   24 UDP-glucose + Stearoyllipoteichoic acid (n=24), linked, unsubstituted → 24 UDP + Stearoyllipoteichoic acid (n=24), linked, glucose substituted  (cytosol)

249. fumarate reductase, EC 1.3.99.1
   Fumarate + 2-Demethylmenaquinol 8 → Succinate + 2-Demethylmenaquinone 8  (cytosol)

250. diacylglycerol kinase (n-C18:0), EC 2.7.1.107
   ATP + 1,2-Diacyl-sn-glycerol dioctadecanoyl → ADP + 1,2-dioctadecanoyl-sn-glycerol 3-phosphate  (cytosol)

251. CDP-diacylglycerol synthetase (n-C18:0), EC 2.7.7.41
   1,2-dioctadecanoyl-sn-glycerol 3-phosphate + CTP → CDP-1,2-dioctadecanoylglycerol + PPi + H+  (cytosol)
   Genes: WP_072848369.1

252. Adenosine 3',5'-bisphosphate 3'-phosphohydrolase, EC 3.1.3.7
   H2O + Adenosine 3-5-bisphosphate → Phosphate + AMP  (cytosol)

253. CYSTATHIONASE-RXN
   H2O + (2R)-2-azaniumyl-4-{[(2R)-2-azaniumyl-2-carboxylatoethyl]sulfanyl}butanoate → L-Cysteine + L-Homoserine  (cytosol)

254. 4-amino-2-methyl-5-phosphomethylpyrimidine synthetase
   H2O + AIR → 2 Formate + 4 H+ + 4-Amino-5-phosphomethyl-2-methylpyrimidine  (cytosol)

255. RXN-7678
   NADP + Chlorophyll b → NADPH + O2 + 7(1)-Hydroxychlorophyll a  (cytosol)

256. biotin-carboxyl-carrier-protein:carbon-dioxide ligase (ADP-forming), EC 6.3.4.14
   H2CO3 + Holo-[carboxylase] + ATP → Carboxybiotin-carboxyl-carrier protein + ADP + Phosphate + H+  (cytosol)
   Genes: WP_072850031.1 and WP_072854189.1 and WP_072850027.1

257. Acetyl-CoA:carbon-dioxide ligase (ADP-forming), EC 6.4.1.2
   Acetyl-CoA + Carboxybiotin-carboxyl-carrier protein → Malonyl-CoA + Holo-[carboxylase]  (cytosol)
   Genes: (WP_072850834.1 or WP_072850025.1) and WP_072850834.1